miBC2022_Adlercreutzia_aquisgranensis_DSM108611-draft (thh32/MiMiC2): 5-aminoimidazole ribonucleotide biosynthesis I
Organism: an organism or community that the file does not name
5 reactions and 4 genes.

1. 5-phosphoribosylamine:diphosphate phospho-alpha-D-ribosyltransferase (glutamate-amidating) (rxn00790_c0), EC 2.4.2.14
   H2O + L-Glutamine + PRPP → H+ + L-Glutamate + PPi + 5-Phosphoribosylamine  (cytosol)
   Genes: NODE_8_length_153514_cov_386.086205_39040_37811

2. 5-Phospho-D-ribosylamine:glycine ligase (ADP-forming) (rxn02895_c0), EC 6.3.4.13, 6.3.1.3
   ATP + Glycine + 5-Phosphoribosylamine → H+ + ADP + Phosphate + GAR  (cytosol)
   Genes: NODE_1_length_350646_cov_409.063520_143779_145050

3. 10-Formyltetrahydrofolate:5'-phosphoribosylglycinamide formyltransferase (rxn03004_c0), EC 2.1.2.2
   10-Formyltetrahydrofolate + GAR ⇌ H+ + Tetrahydrofolate + N-Formyl-GAR  (cytosol)

4. 5'-Phosphoribosylformylglycinamide:L-glutamine amido-ligase (ADP-forming) (rxn03084_c0), EC 6.3.5.3
   H2O + ATP + L-Glutamine + N-Formyl-GAR → H+ + ADP + Phosphate + L-Glutamate + 5'-Phosphoribosylformylglycinamidine  (cytosol)
   Genes: NODE_2_length_231501_cov_405.541759_192824_196735

5. 2-(Formamido)-N1-(5-phosphoribosyl)acetamidine cyclo-ligase (ADP-forming) (rxn02937_c0), EC 6.3.3.1
   ATP + 5'-Phosphoribosylformylglycinamidine → H+ + ADP + Phosphate + AIR  (cytosol)
   Genes: NODE_8_length_153514_cov_386.086205_37526_36501